A KEGG organism pathway
Organism: Neisseria meningitidis Z2491 (serogroup A) (Prokaryotes > Bacteria > Betaproteobacteria > Neisseria) (part 2 of 2)
Projected from a reference pathway through KEGG orthologs, so not all of it need apply to this organism.

## Further reactions
  Indoleglycerol phosphate <=> Indole. Indoleglycerol phosphate <=> Indole + D-Glyceraldehyde 3-phosphate (R02340, EC 4.2.1.20). Catalysed by tryptophan synthase alpha chain: NMA0879; tryptophan synthase beta chain: NMA0904.
  L-Methionine <=> S-Adenosyl-L-methionine. Orthophosphate + Diphosphate + S-Adenosyl-L-methionine <=> ATP + L-Methionine + H2O (R00177, EC 2.5.1.6). Catalysed by S-adenosylmethionine synthetase: NMA0663.
  Acetyl-CoA + Oxaloacetate <=> Citrate. Citrate + CoA <=> Acetyl-CoA + H2O + Oxaloacetate (R00351, EC 2.3.3.1, 2.3.3.5). Catalysed by citrate synthase: NMA1148; 2-methylcitrate synthase: NMA2054.
  Citrate <=> cis-Aconitate. Citrate <=> cis-Aconitate + H2O (R01325, EC 4.2.1.3). Catalysed by aconitate hydratase 2 / 2-methylisocitrate dehydratase: NMA1761.
  cis-Aconitate <=> Isocitrate. Isocitrate <=> cis-Aconitate + H2O (R01900, EC 4.2.1.3). Catalysed by aconitate hydratase 2 / 2-methylisocitrate dehydratase: NMA1761.
  Prephenate <=> L-Arogenate. Oxaloacetate + L-Arogenate <=> L-Aspartate + Prephenate (R01731, EC 2.6.1.57). Catalysed by aromatic-amino-acid transaminase: NMA1937.
  L-Arogenate <=> L-Phenylalanine. L-Arogenate <=> L-Phenylalanine + H2O + CO2 (R00691, EC 4.2.1.51). Catalysed by chorismate mutase / prephenate dehydratase: NMA2039.
  L-Glutamate + L-Cysteine => gamma-L-Glutamyl-L-cysteine. ATP + L-Glutamate + L-Cysteine <=> ADP + Orthophosphate + gamma-L-Glutamyl-L-cysteine (R00894, EC 6.3.2.2). Catalysed by glutamate---cysteine ligase: NMA1449.
  trans,trans-Farnesyl diphosphate <=> di-trans,poly-cis-Undecaprenyl diphosphate. trans,trans-Farnesyl diphosphate + 8 Isopentenyl diphosphate <=> di-trans,poly-cis-Undecaprenyl diphosphate + 8 Diphosphate (R06447, EC 2.5.1.31). Catalysed by undecaprenyl diphosphate synthase: NMA0081.
  trans,trans-Farnesyl diphosphate <=> all-trans-Octaprenyl diphosphate. trans,trans-Farnesyl diphosphate + 5 Isopentenyl diphosphate <=> all-trans-Octaprenyl diphosphate + 5 Diphosphate (R09248, EC 2.5.1.90). Catalysed by octaprenyl-diphosphate synthase: NMA2161.
  Acyl-carrier protein + Malonyl-CoA <=> Malonyl-[acyl-carrier protein]. Malonyl-CoA + Acyl-carrier protein <=> CoA + Malonyl-[acyl-carrier protein] (R01626, EC 2.3.1.39). Catalysed by [acyl-carrier-protein] S-malonyltransferase: NMA0536.
  Acetyl-CoA <=> Malonyl-CoA. ATP + Acetyl-CoA + HCO3- <=> ADP + Orthophosphate + Malonyl-CoA (R00742, EC 6.4.1.2). Catalysed by acetyl-CoA carboxylase, biotin carboxylase subunit: NMA0596; acetyl-CoA carboxylase carboxyl transferase subunit alpha: NMA1349; acetyl-CoA carboxylase carboxyl transferase subunit beta: NMA0880; acetyl-CoA carboxylase biotin carboxyl carrier protein: NMA0597.
  Malonyl-CoA <=> Dodecanoyl-[acyl-carrier protein]. Malonyl-CoA + Acetyl-CoA <=> Dodecanoyl-[acyl-carrier protein] (R11671). Catalysed by 3-oxoacyl-[acyl-carrier protein] reductase: NMA0533; enoyl-[acyl-carrier protein] reductase I: NMA2152; [acyl-carrier-protein] S-malonyltransferase: NMA0536.
  L-Aspartate <=> Oxaloacetate. L-Aspartate + 2-Oxoglutarate <=> Oxaloacetate + L-Glutamate (R00355, EC 2.6.1.1). Catalysed by aspartate aminotransferase: NMA0719.
  Pyruvate <=> Phosphoenolpyruvate. ATP + Pyruvate + H2O <=> AMP + Phosphoenolpyruvate + Orthophosphate (R00199, EC 2.7.9.2). Catalysed by pyruvate, water dikinase: NMA0826.
  Pyruvate <=> Phosphoenolpyruvate. ATP + Pyruvate <=> ADP + Phosphoenolpyruvate (R00200, EC 2.7.1.40). Catalysed by pyruvate kinase: NMA0177.
  Pyruvate <=> Acetyl-CoA. Pyruvate + CoA + NAD+ <=> Acetyl-CoA + CO2 + NADH + H+ (R00209, EC 1.2.1.104). Catalysed by pyruvate dehydrogenase E1 component: NMA1554; dihydrolipoyl dehydrogenase: NMA1142, NMA1151, NMA1556; pyruvate dehydrogenase E2 component (dihydrolipoyllysine-residue acetyltransferase): NMA1555.
  4-Coumarate <=> 4-Hydroxystyrene. 4-Coumarate <=> 4-Hydroxystyrene + CO2 (R02952, EC 4.1.1.102). Catalysed by flavin prenyltransferase: NMA0507.
  L-Tyrosine <=> 3-(4-Hydroxyphenyl)pyruvate. L-Tyrosine + 2-Oxoglutarate <=> 3-(4-Hydroxyphenyl)pyruvate + L-Glutamate (R00734, EC 2.6.1.1, 2.6.1.57, 2.6.1.9). Catalysed by aspartate aminotransferase: NMA0719; histidinol-phosphate aminotransferase: NMA1771; aromatic-amino-acid transaminase: NMA1937.
  Dimethylallyl diphosphate <=> tRNA containing 6-isopentenyladenosine. Dimethylallyl diphosphate + tRNA adenine <=> Diphosphate + tRNA containing 6-isopentenyladenosine (R01122, EC 2.5.1.75). Catalysed by tRNA dimethylallyltransferase: NMA1130.
  Dimethylallyl diphosphate <=> 1-Hydroxy-2-methyl-2-butenyl 4-diphosphate. Dimethylallyl diphosphate + 2 Oxidized ferredoxin + H2O <=> 1-Hydroxy-2-methyl-2-butenyl 4-diphosphate + 2 Reduced ferredoxin + 2 H+ (R08210, EC 1.17.7.4). Catalysed by 4-hydroxy-3-methylbut-2-en-1-yl diphosphate reductase: NMA0624.
  L-Valine <=> 3-Methyl-2-oxobutanoic acid. L-Valine + Pyruvate <=> 3-Methyl-2-oxobutanoic acid + L-Alanine (R01215, EC 2.6.1.66). Catalysed by valine--pyruvate aminotransferase: NMA0636; alanine-synthesizing transaminase: NMA1684.
  2-Oxoglutarate <=> Succinyl-CoA. 2-Oxoglutarate + CoA + NAD+ <=> Succinyl-CoA + CO2 + NADH + H+ (R08549, EC 1.2.1.105). Catalysed by 2-oxoglutarate dehydrogenase E1 component: NMA1149; dihydrolipoyl dehydrogenase: NMA1142, NMA1151, NMA1556; 2-oxoglutarate dehydrogenase E2 component (dihydrolipoamide succinyltransferase): NMA1150.
  L-Glutamate <=> L-Glutamyl 5-phosphate. ATP + L-Glutamate <=> ADP + L-Glutamyl 5-phosphate (R00239, EC 2.7.2.11). Catalysed by glutamate 5-kinase: NMA1268.
  L-Glutamate <=> N-Acetyl-L-glutamate. Acetyl-CoA + L-Glutamate <=> CoA + N-Acetyl-L-glutamate (R00259, EC 2.3.1.1). Catalysed by glutamate N-acetyltransferase / amino-acid N-acetyltransferase: NMA0435; amino-acid N-acetyltransferase: NMA0580.
  N-Acetyl-L-glutamate <=> N-Acetyl-L-glutamate 5-phosphate. ATP + N-Acetyl-L-glutamate <=> ADP + N-Acetyl-L-glutamate 5-phosphate (R02649, EC 2.7.2.8). Catalysed by acetylglutamate kinase: NMA1275.
  Uroporphyrinogen I <=> Coproporphyrinogen I. Uroporphyrinogen I <=> Coproporphyrinogen I + 4 CO2 (R04972, EC 4.1.1.37). Catalysed by uroporphyrinogen decarboxylase: NMA0991.
  Heme <=> Biliverdin-IX-delta. Heme + 3 Reduced acceptor + 3 Oxygen <=> Biliverdin-IX-delta + CO + Fe2+ + 3 Acceptor + 3 H2O (R11816, EC 1.14.99.58). Catalysed by heme oxygenase (biliverdin-IX-beta and delta-forming): NMA1927.
  3-Phospho-D-glycerate <=> 3-Phospho-D-glyceroyl phosphate. ATP + 3-Phospho-D-glycerate <=> ADP + 3-Phospho-D-glyceroyl phosphate (R01512, EC 2.7.2.3). Catalysed by phosphoglycerate kinase: NMA0257.
  L-Serine <=> Pyruvate. L-Serine <=> Pyruvate + Ammonia (R00220, EC 4.3.1.17, 4.3.1.19). Catalysed by L-serine dehydratase: NMA0057; threonine dehydratase: NMA1096.
  L-Serine <=> O-Phospho-L-serine. O-Phospho-L-serine + H2O <=> L-Serine + Orthophosphate (R00582, EC 3.1.3.3). Catalysed by phosphoserine phosphatase: NMA1179.
  O-Phospho-L-serine <=> 3-Phosphonooxypyruvate. O-Phospho-L-serine + 2-Oxoglutarate <=> 3-Phosphonooxypyruvate + L-Glutamate (R04173, EC 2.6.1.52). Catalysed by phosphoserine aminotransferase: NMA1894.
  2-(2'-Methylthio)ethylmalic acid <=> 3-(2'-Methylthio)ethylmalic acid (R08620, EC 4.2.1.170). Catalysed by 3-isopropylmalate/(R)-2-methylmalate dehydratase large subunit: NMA1450.
  2-Oxo-5-methylthiopentanoic acid <=> Homomethionine. 2-Oxo-5-methylthiopentanoic acid + L-Amino acid <=> Homomethionine + 2-Oxo acid (R08622, EC 2.6.1.-). Catalysed by branched-chain amino acid aminotransferase: NMA2151.
  L-Homocysteine <=> L-Methionine. 5-Methyltetrahydropteroyltri-L-glutamate + L-Homocysteine <=> Tetrahydropteroyltri-L-glutamate + L-Methionine (R04405, EC 2.1.1.14). Catalysed by 5-methyltetrahydropteroyltriglutamate--homocysteine methyltransferase: NMA1140.
  D-Glycerate <=> 2-Phospho-D-glycerate. D-Glycerate + ATP <=> 2-Phospho-D-glycerate + ADP (R08572, EC 2.7.1.165). Catalysed by glycerate 2-kinase: NMA1473.
  2-Phospho-D-glycerate <=> Phosphoenolpyruvate. 2-Phospho-D-glycerate <=> Phosphoenolpyruvate + H2O (R00658, EC 4.2.1.11). Catalysed by enolase 1/2/3: NMA1495.
  2-Phospho-D-glycerate <=> 3-Phospho-D-glycerate (R01518, EC 5.4.2.11). Catalysed by 2,3-bisphosphoglycerate-dependent phosphoglycerate mutase: NMA1801.
  Ammonia <=> L-Glutamine. L-Glutamine + H2O <=> L-Glutamate + Ammonia (R00256, EC 6.3.5.5). Catalysed by carbamoyl-phosphate synthase large subunit: NMA0602; carbamoyl-phosphate synthase small subunit: NMA0608.
  L-Proline <=> (S)-1-Pyrroline-5-carboxylate. L-Proline + NAD+ <=> (S)-1-Pyrroline-5-carboxylate + NADH + H+ (R01248, EC 1.5.1.2). Catalysed by pyrroline-5-carboxylate reductase: NMA0215.
  L-Proline <=> (S)-1-Pyrroline-5-carboxylate. L-Proline + NADP+ <=> (S)-1-Pyrroline-5-carboxylate + NADPH + H+ (R01251, EC 1.5.1.2). Catalysed by pyrroline-5-carboxylate reductase: NMA0215.
  L-Proline <=> (S)-1-Pyrroline-5-carboxylate. L-Proline + Quinone <=> (S)-1-Pyrroline-5-carboxylate + Hydroquinone (R01253, EC 1.5.5.2). Catalysed by RHH-type transcriptional regulator, proline utilization regulon repressor / proline dehydrogenase / delta 1-pyrroline-5-carboxylate dehydrogenase: NMA2084.
  CDP-diacylglycerol <=> Phosphatidylserine. CDP-diacylglycerol + L-Serine <=> CMP + Phosphatidylserine (R01800, EC 2.7.8.8). Catalysed by CDP-diacylglycerol---serine O-phosphatidyltransferase: NMA1532.
  Phosphatidylserine <=> Phosphatidylethanolamine. Phosphatidylserine <=> Phosphatidylethanolamine + CO2 (R02055, EC 4.1.1.65). Catalysed by phosphatidylserine decarboxylase: NMA1160.
  Phosphatidate <=> CDP-diacylglycerol. CTP + Phosphatidate <=> Diphosphate + CDP-diacylglycerol (R01799, EC 2.7.7.41). Catalysed by phosphatidate cytidylyltransferase: NMA0082.
  Phosphatidate <=> 1-Acyl-sn-glycerol 3-phosphate. Phosphatidate + CoA <=> 1-Acyl-sn-glycerol 3-phosphate + Acyl-CoA (R02241, EC 2.3.1.51). Catalysed by 1-acyl-sn-glycerol-3-phosphate acyltransferase: NMA0404, NMA1504.
  1,2-Diacyl-sn-glycerol <=> Phosphatidate. ATP + 1,2-Diacyl-sn-glycerol <=> ADP + Phosphatidate (R02240, EC 2.7.1.107). Catalysed by diacylglycerol kinase (ATP): NMA1746.
  Phosphatidylcholine <=> (9Z,12Z,15Z)-Octadecatrienoic acid. Phosphatidylcholine + H2O <=> 1-Acyl-sn-glycero-3-phosphocholine + (9Z,12Z,15Z)-Octadecatrienoic acid (R07859, EC 3.1.1.4). Catalysed by phospholipase A1/A2: NMA2021.
  Phosphatidylcholine <=> (9Z,12Z,15Z)-Octadecatrienoic acid. Phosphatidylcholine + H2O <=> 2-Acyl-sn-glycero-3-phosphocholine + (9Z,12Z,15Z)-Octadecatrienoic acid (R07860, EC 3.1.1.32). Catalysed by phospholipase A1/A2: NMA2021.
  ADP <=> ATP. ATP + NDP <=> ADP + Nucleoside triphosphate (R00331, EC 2.7.4.6). Catalysed by nucleoside-diphosphate kinase: NMA1521.
  L-Glutamate 5-semialdehyde <=> L-Glutamyl 5-phosphate. L-Glutamate 5-semialdehyde + Orthophosphate + NADP+ <=> L-Glutamyl 5-phosphate + NADPH + H+ (R03313, EC 1.2.1.41). Catalysed by glutamate-5-semialdehyde dehydrogenase: NMA1267.
  N-Acetyl-L-glutamate 5-semialdehyde <=> N-Acetyl-L-glutamate 5-phosphate. N-Acetyl-L-glutamate 5-semialdehyde + Orthophosphate + NADP+ <=> N-Acetyl-L-glutamate 5-phosphate + NADPH + H+ (R03443, EC 1.2.1.38). Catalysed by N-acetyl-gamma-glutamyl-phosphate reductase: NMA0676.
  S-Adenosylmethioninamine + Putrescine <=> Spermidine. S-Adenosylmethioninamine + Putrescine <=> 5'-Methylthioadenosine + Spermidine (R01920, EC 2.5.1.16). Catalysed by spermidine synthase: NMA1087.
  sn-Glycerol 3-phosphate <=> Glycerone phosphate. sn-Glycerol 3-phosphate + NAD+ <=> Glycerone phosphate + NADH + H+ (R00842, EC 1.1.1.94). Catalysed by glycerol-3-phosphate dehydrogenase (NAD(P)+): NMA0375.
  sn-Glycerol 3-phosphate <=> Glycerone phosphate. sn-Glycerol 3-phosphate + NADP+ <=> Glycerone phosphate + NADPH + H+ (R00844, EC 1.1.1.94). Catalysed by glycerol-3-phosphate dehydrogenase (NAD(P)+): NMA0375.
  sn-Glycerol 3-phosphate <=> 1-Acyl-sn-glycerol 3-phosphate. Acyl phosphate + sn-Glycerol 3-phosphate <=> 1-Acyl-sn-glycerol 3-phosphate + Orthophosphate (R12241, EC 2.3.1.275). Catalysed by acyl phosphate:glycerol-3-phosphate acyltransferase: NMA1261.
  D-Ribulose 5-phosphate <=> D-Xylulose 5-phosphate (R01529, EC 5.1.3.1). Catalysed by ribulose-phosphate 3-epimerase: NMA1413.
  2-Polyprenyl-6-methoxy-1,4-benzoquinone <=> 2-Polyprenyl-3-methyl-6-methoxy-1,4-benzoquinone. 2-Polyprenyl-6-methoxy-1,4-benzoquinone + S-Adenosyl-L-methionine <=> 2-Polyprenyl-3-methyl-6-methoxy-1,4-benzoquinone + S-Adenosyl-L-homocysteine (R08774). Catalysed by demethylmenaquinone methyltransferase / 2-methoxy-6-polyprenyl-1,4-benzoquinol methylase: NMA0956.
  D-Fructose 1,6-bisphosphate <=> Glycerone phosphate + D-Glyceraldehyde 3-phosphate (R01068, EC 4.1.2.13). Catalysed by fructose-bisphosphate aldolase, class II: NMA0587.
  D-Glyceraldehyde 3-phosphate <=> Glycerone phosphate (R01015, EC 5.3.1.1). Catalysed by triosephosphate isomerase (TIM): NMA0570.
  D-Glyceraldehyde 3-phosphate <=> 3-Phospho-D-glyceroyl phosphate. D-Glyceraldehyde 3-phosphate + Orthophosphate + NAD+ <=> 3-Phospho-D-glyceroyl phosphate + NADH + H+ (R01061, EC 1.2.1.12). Catalysed by glyceraldehyde 3-phosphate dehydrogenase (phosphorylating): NMA0062.
  D-Glyceraldehyde 3-phosphate + D-Fructose 6-phosphate <=> D-Erythrose 4-phosphate + D-Xylulose 5-phosphate. D-Fructose 6-phosphate + D-Glyceraldehyde 3-phosphate <=> D-Erythrose 4-phosphate + D-Xylulose 5-phosphate (R01067, EC 2.2.1.1). Catalysed by transketolase: NMA1669.
  D-Glyceraldehyde 3-phosphate + Sedoheptulose 7-phosphate <=> D-Xylulose 5-phosphate + D-Ribose 5-phosphate. Sedoheptulose 7-phosphate + D-Glyceraldehyde 3-phosphate <=> D-Ribose 5-phosphate + D-Xylulose 5-phosphate (R01641, EC 2.2.1.1). Catalysed by transketolase: NMA1669.
  D-Ribose 5-phosphate <=> 5-Phospho-alpha-D-ribose 1-diphosphate. ATP + D-Ribose 5-phosphate <=> AMP + 5-Phospho-alpha-D-ribose 1-diphosphate (R01049, EC 2.7.6.1). Catalysed by ribose-phosphate pyrophosphokinase: NMA1093.
  D-Ribose 5-phosphate <=> D-Ribulose 5-phosphate (R01056, EC 5.3.1.6). Catalysed by ribose 5-phosphate isomerase A: NMA1711.
  D-Glyceraldehyde 3-phosphate + Sedoheptulose 7-phosphate <=> D-Erythrose 4-phosphate + D-Fructose 6-phosphate. Sedoheptulose 7-phosphate + D-Glyceraldehyde 3-phosphate <=> D-Erythrose 4-phosphate + D-Fructose 6-phosphate (R08575, EC 2.2.1.2). Catalysed by transaldolase: NMA2136.
  D-Fructose 6-phosphate <=> D-Fructose 1,6-bisphosphate. D-Fructose 1,6-bisphosphate + H2O <=> D-Fructose 6-phosphate + Orthophosphate (R00762, EC 3.1.3.11). Catalysed by fructose-1,6-bisphosphatase I: NMA1259.
  2-Oxoadipate <=> Glutaryl-CoA. 2-Oxoadipate + CoA + NAD+ <=> Glutaryl-CoA + CO2 + NADH + H+ (R01933, EC 1.2.1.-). Catalysed by dihydrolipoyl dehydrogenase: NMA1142, NMA1151, NMA1556; 2-oxoglutarate dehydrogenase E2 component (dihydrolipoamide succinyltransferase): NMA1150.
  Indole <=> L-Tryptophan. L-Serine + Indole <=> L-Tryptophan + H2O (R00674, EC 4.2.1.20). Catalysed by tryptophan synthase alpha chain: NMA0879; tryptophan synthase beta chain: NMA0904.
  L-Arginine <=> Agmatine. L-Arginine <=> Agmatine + CO2 (R00566, EC 4.1.1.19). Catalysed by arginine decarboxylase: NMA2017.
  Agmatine <=> Putrescine. Agmatine + H2O <=> Putrescine + Urea (R01157, EC 3.5.3.11). Catalysed by agmatinase: NMA2016.
  Prephenate <=> 3-(4-Hydroxyphenyl)pyruvate. Prephenate + NAD+ <=> 3-(4-Hydroxyphenyl)pyruvate + CO2 + NADH + H+ (R01728, EC 1.3.1.12). Catalysed by prephenate dehydrogenase: NMA2045.
  Isocitrate <=> Oxalosuccinate. Isocitrate + NADP+ <=> Oxalosuccinate + NADPH + H+ (R01899, EC 1.1.1.42). Catalysed by isocitrate dehydrogenase: NMA1116.
  Oxalosuccinate <=> 2-Oxoglutarate. Oxalosuccinate <=> 2-Oxoglutarate + CO2 (R00268, EC 1.1.1.42). Catalysed by isocitrate dehydrogenase: NMA1116.
  (S)-Malate <=> Oxaloacetate. (S)-Malate + Quinone <=> Oxaloacetate + Hydroquinone (R00361, EC 1.1.5.4). Catalysed by malate dehydrogenase (quinone): NMA0333.
  (S)-Malate <=> Fumarate. (S)-Malate <=> Fumarate + H2O (R01082, EC 4.2.1.2). Catalysed by fumarate hydratase, class I: NMA1812; fumarate hydratase, class II: NMA1670.
  D-Glucose 1-phosphate <=> alpha-D-Glucose 6-phosphate (R00959, EC 5.4.2.2). Catalysed by phosphomannomutase / phosphoglucomutase: NMA1001.
  alpha-D-Glucose 6-phosphate <=> beta-D-Glucose 6-phosphate (R02739, EC 5.3.1.9). Catalysed by glucose-6-phosphate isomerase: NMA1604, NMA2154.
  beta-D-Glucose 6-phosphate <=> D-Glucono-1,5-lactone 6-phosphate. beta-D-Glucose 6-phosphate + NADP+ <=> D-Glucono-1,5-lactone 6-phosphate + NADPH + H+ (R02736, EC 1.1.1.363, 1.1.1.49). Catalysed by glucose-6-phosphate 1-dehydrogenase: NMA1609.
  D-Glucono-1,5-lactone 6-phosphate <=> 6-Phospho-D-gluconate. D-Glucono-1,5-lactone 6-phosphate + H2O <=> 6-Phospho-D-gluconate (R02035, EC 3.1.1.31). Catalysed by 6-phosphogluconolactonase: NMA1608.
  6-Phospho-D-gluconate <=> D-Ribulose 5-phosphate. 6-Phospho-D-gluconate + NADP+ <=> D-Ribulose 5-phosphate + CO2 + NADPH + H+ (R01528, EC 1.1.1.44). Catalysed by 6-phosphogluconate dehydrogenase: NMA0262.
  6-Phospho-D-gluconate <=> D-Ribulose 5-phosphate. 6-Phospho-D-gluconate + NAD+ <=> D-Ribulose 5-phosphate + CO2 + NADH + H+ (R10221, EC 1.1.1.343). Catalysed by 6-phosphogluconate dehydrogenase: NMA0262.
  beta-D-Glucose 6-phosphate <=> D-Glucono-1,5-lactone 6-phosphate. beta-D-Glucose 6-phosphate + NAD+ <=> D-Glucono-1,5-lactone 6-phosphate + NADH + H+ (R10907, EC 1.1.1.363). Catalysed by glucose-6-phosphate 1-dehydrogenase: NMA1609.
  alpha-D-Glucose 6-phosphate <=> beta-D-Fructose 6-phosphate (R02740, EC 5.3.1.9). Catalysed by glucose-6-phosphate isomerase: NMA1604, NMA2154.
  alpha-D-Glucose 6-phosphate <=> D-Fructose 6-phosphate (R13199, EC 5.3.1.9). Catalysed by glucose-6-phosphate isomerase: NMA1604, NMA2154.
  D-Glucose 1-phosphate <=> D-Glucose 6-phosphate (R08639, EC 5.4.2.2). Catalysed by phosphomannomutase / phosphoglucomutase: NMA1001.
  D-Glucose 6-phosphate <=> D-Glucose. ATP + D-Glucose <=> ADP + D-Glucose 6-phosphate (R00299, EC 2.7.1.2). Catalysed by glucokinase: NMA1607.
  D-Gluconic acid <=> 6-Phospho-D-gluconate. ATP + D-Gluconic acid <=> ADP + 6-Phospho-D-gluconate (R01737, EC 2.7.1.12). Catalysed by gluconokinase: NMA0412.
  D-Glucose 6-phosphate <=> D-Fructose 6-phosphate (R00771, EC 5.3.1.9). Catalysed by glucose-6-phosphate isomerase: NMA1604, NMA2154.
  1D-myo-Inositol 3-phosphate <=> myo-Inositol. 1D-myo-Inositol 3-phosphate + H2O <=> myo-Inositol + Orthophosphate (R01187, EC 3.1.3.25). Catalysed by myo-inositol-1(or 4)-monophosphatase: NMA0529, NMA1559.
  L-Homoserine <=> O-Succinyl-L-homoserine. Succinyl-CoA + L-Homoserine <=> CoA + O-Succinyl-L-homoserine (R01777, EC 2.3.1.46). Catalysed by homoserine O-acetyltransferase/O-succinyltransferase: NMA1136.
  O-Succinyl-L-homoserine <=> Succinate + L-Cystathionine. O-Succinyl-L-homoserine + L-Cysteine <=> L-Cystathionine + Succinate (R03260, EC 2.5.1.48). Catalysed by cystathionine gamma-synthase: NMA1012.
  Succinate <=> Succinyl-CoA. ATP + Succinate + CoA <=> ADP + Orthophosphate + Succinyl-CoA (R00405, EC 6.2.1.5). Catalysed by succinyl-CoA synthetase alpha subunit: NMA1154; succinyl-CoA synthetase beta subunit: NMA1153.
  Succinate <=> Fumarate. Quinone + Succinate <=> Hydroquinone + Fumarate (R02164, EC 1.3.5.1). Catalysed by succinate dehydrogenase flavoprotein subunit: NMA1145; succinate dehydrogenase iron-sulfur subunit: NMA1146; succinate dehydrogenase cytochrome b subunit: NMA1143; succinate dehydrogenase membrane anchor subunit: NMA1144.
  L-Threonine <=> 2-Oxobutanoate. L-Threonine <=> 2-Oxobutanoate + Ammonia (R00996, EC 4.3.1.19). Catalysed by threonine dehydratase: NMA1096.
  Fe-coproporphyrin III <=> Coproporphyrin III. Fe-coproporphyrin III + 2 H+ <=> Coproporphyrin III + Fe2+ (R11329, EC 4.99.1.9). Catalysed by protoporphyrin/coproporphyrin ferrochelatase: NMA0927.
  Aminofructose 6-phosphate <=> Iminoerythrose 4-phosphate. Aminofructose 6-phosphate + D-Ribose 5-phosphate <=> Iminoerythrose 4-phosphate + Sedoheptulose 7-phosphate (R06590, EC 2.2.1.1). Catalysed by transketolase: NMA1669.
  AMP <=> ADP. ATP + AMP <=> 2 ADP (R00127, EC 2.7.4.3). Catalysed by adenylate kinase: NMA1032.
  IMP <=> 1-(5'-Phosphoribosyl)-5-formamido-4-imidazolecarboxamide. IMP + H2O <=> 1-(5'-Phosphoribosyl)-5-formamido-4-imidazolecarboxamide (R01127, EC 3.5.4.10). Catalysed by phosphoribosylaminoimidazolecarboxamide formyltransferase / IMP cyclohydrolase: NMA1182.
  IMP <=> Xanthosine 5'-phosphate. IMP + NAD+ + H2O <=> Xanthosine 5'-phosphate + NADH + H+ (R01130, EC 1.1.1.205). Catalysed by IMP dehydrogenase: NMA1372.
  Xanthosine 5'-phosphate <=> Xanthine. Xanthosine 5'-phosphate + Diphosphate <=> Xanthine + 5-Phospho-alpha-D-ribose 1-diphosphate (R02142, EC 2.4.2.8). Catalysed by hypoxanthine phosphoribosyltransferase: NMA0389.
  Xanthosine 5'-phosphate <=> Xanthosine. Xanthosine 5'-phosphate + H2O <=> Xanthosine + Orthophosphate (R02719, EC 3.1.3.5). Catalysed by 5'-nucleotidase: NMA0425; 5'/3'-nucleotidase: NMA1693.
  L-Asparagine <=> L-Aspartate. L-Asparagine + H2O <=> L-Aspartate + Ammonia (R00485, EC 3.5.1.1). Catalysed by L-asparaginase: NMA1947.
  Sulfate <=> Adenylyl sulfate. ATP + Sulfate <=> Diphosphate + Adenylyl sulfate (R00529, EC 2.7.7.4). Catalysed by sulfate adenylyltransferase subunit 1: NMA1364; sulfate adenylyltransferase subunit 2: NMA1365.
  Ethanol <=> Acetaldehyde. Ethanol + NAD+ <=> Acetaldehyde + NADH + H+ (R00754, EC 1.1.1.1). Catalysed by S-(hydroxymethyl)glutathione dehydrogenase / alcohol dehydrogenase: NMA1518; alcohol dehydrogenase, propanol-preferring: NMA0725.
  5-Phosphoribosylamine <=> 5-Phospho-alpha-D-ribose 1-diphosphate. 5-Phosphoribosylamine + Diphosphate + L-Glutamate <=> L-Glutamine + 5-Phospho-alpha-D-ribose 1-diphosphate + H2O (R01072, EC 2.4.2.14). Catalysed by amidophosphoribosyltransferase: NMA0892.
  L-Leucine <=> 4-Methyl-2-oxopentanoate. L-Leucine + 2-Oxoglutarate <=> 4-Methyl-2-oxopentanoate + L-Glutamate (R01090, EC 2.6.1.42). Catalysed by branched-chain amino acid aminotransferase: NMA2151.
  alpha-D-Glucose <=> beta-D-Glucose (R01602, EC 5.1.3.3). Catalysed by aldose 1-epimerase: NMA2099.
  beta-D-Glucose <=> beta-D-Glucose 6-phosphate. ATP + beta-D-Glucose <=> ADP + beta-D-Glucose 6-phosphate (R01600, EC 2.7.1.2). Catalysed by glucokinase: NMA1607.
  Apo-[acyl-carrier protein] <=> Acyl-carrier protein. CoA + Apo-[acyl-carrier protein] <=> Adenosine 3',5'-bisphosphate + Acyl-carrier protein (R01625, EC 2.7.8.7). Catalysed by holo-[acyl-carrier protein] synthase: NMA2033.
  alpha-D-Glucose <=> alpha-D-Glucose 6-phosphate. ATP + alpha-D-Glucose <=> ADP + alpha-D-Glucose 6-phosphate (R01786, EC 2.7.1.2). Catalysed by glucokinase: NMA1607.
  N-Acetylornithine <=> N-Acetyl-L-glutamate 5-semialdehyde. N-Acetylornithine + 2-Oxoglutarate <=> N-Acetyl-L-glutamate 5-semialdehyde + L-Glutamate (R02283, EC 2.6.1.11). Catalysed by acetylornithine/N-succinyldiaminopimelate aminotransferase: NMA1584.
  (R,R)-Butane-2,3-diol <=> (R)-Acetoin. (R,R)-Butane-2,3-diol + NAD+ <=> (R)-Acetoin + NADH + H+ (R02946, EC 1.1.1.4). Catalysed by (R,R)-butanediol dehydrogenase / meso-butanediol dehydrogenase / diacetyl reductase: NMA0808.
  5-Phosphoribosylamine <=> 5'-Phosphoribosylglycinamide. ATP + 5-Phosphoribosylamine + Glycine <=> ADP + Orthophosphate + 5'-Phosphoribosylglycinamide (R04144, EC 6.3.4.13). Catalysed by phosphoribosylamine---glycine ligase: NMA0238.
  5'-Phosphoribosylglycinamide <=> 5'-Phosphoribosyl-N-formylglycinamide. 10-Formyltetrahydrofolate + 5'-Phosphoribosylglycinamide <=> Tetrahydrofolate + 5'-Phosphoribosyl-N-formylglycinamide (R04325, EC 2.1.2.2). Catalysed by phosphoribosylglycinamide formyltransferase 1: NMA1755.
  5'-Phosphoribosyl-N-formylglycinamide <=> 2-(Formamido)-N1-(5'-phosphoribosyl)acetamidine. ATP + 5'-Phosphoribosyl-N-formylglycinamide + L-Glutamine + H2O <=> ADP + Orthophosphate + 2-(Formamido)-N1-(5'-phosphoribosyl)acetamidine + L-Glutamate (R04463, EC 6.3.5.3). Catalysed by phosphoribosylformylglycinamidine synthase: NMA0445.
  2-(Formamido)-N1-(5'-phosphoribosyl)acetamidine <=> Aminoimidazole ribotide. ATP + 2-(Formamido)-N1-(5'-phosphoribosyl)acetamidine <=> ADP + Orthophosphate + Aminoimidazole ribotide (R04208, EC 6.3.3.1). Catalysed by phosphoribosylformylglycinamidine cyclo-ligase: NMA1421.
  Aminoimidazole ribotide <=> 5-Carboxyamino-1-(5-phospho-D-ribosyl)imidazole. ATP + Aminoimidazole ribotide + HCO3- <=> ADP + Orthophosphate + 5-Carboxyamino-1-(5-phospho-D-ribosyl)imidazole (R07404, EC 6.3.4.18). Catalysed by 5-(carboxyamino)imidazole ribonucleotide synthase: NMA1245.
  5-Carboxyamino-1-(5-phospho-D-ribosyl)imidazole <=> 1-(5-Phospho-D-ribosyl)-5-amino-4-imidazolecarboxylate (R07405, EC 5.4.99.18). Catalysed by 5-(carboxyamino)imidazole ribonucleotide mutase: NMA1651.
  1-(5-Phospho-D-ribosyl)-5-amino-4-imidazolecarboxylate <=> 1-(5'-Phosphoribosyl)-5-amino-4-(N-succinocarboxamide)-imidazole. ATP + 1-(5-Phospho-D-ribosyl)-5-amino-4-imidazolecarboxylate + L-Aspartate <=> ADP + Orthophosphate + 1-(5'-Phosphoribosyl)-5-amino-4-(N-succinocarboxamide)-imidazole (R04591, EC 6.3.2.6). Catalysed by phosphoribosylaminoimidazole-succinocarboxamide synthase: NMA0968.
  1-(5'-Phosphoribosyl)-5-amino-4-(N-succinocarboxamide)-imidazole <=> 1-(5'-Phosphoribosyl)-5-amino-4-imidazolecarboxamide. 1-(5'-Phosphoribosyl)-5-amino-4-(N-succinocarboxamide)-imidazole <=> Fumarate + 1-(5'-Phosphoribosyl)-5-amino-4-imidazolecarboxamide (R04559, EC 4.3.2.2). Catalysed by adenylosuccinate lyase: NMA2203.
  1-(5'-Phosphoribosyl)-5-amino-4-imidazolecarboxamide <=> 1-(5'-Phosphoribosyl)-5-formamido-4-imidazolecarboxamide. 10-Formyltetrahydrofolate + 1-(5'-Phosphoribosyl)-5-amino-4-imidazolecarboxamide <=> Tetrahydrofolate + 1-(5'-Phosphoribosyl)-5-formamido-4-imidazolecarboxamide (R04560, EC 2.1.2.3). Catalysed by phosphoribosylaminoimidazolecarboxamide formyltransferase / IMP cyclohydrolase: NMA1182.
  2-Octaprenyl-6-methoxy-1,4-benzoquinone <=> 2-Octaprenyl-3-methyl-6-methoxy-1,4-benzoquinone. 2-Octaprenyl-6-methoxy-1,4-benzoquinone + S-Adenosyl-L-methionine <=> 2-Octaprenyl-3-methyl-6-methoxy-1,4-benzoquinone + S-Adenosyl-L-homocysteine (R04990). Catalysed by demethylmenaquinone methyltransferase / 2-methoxy-6-polyprenyl-1,4-benzoquinol methylase: NMA0956.
  2-Octaprenyl-3-methyl-5-hydroxy-6-methoxy-1,4-benzoquinone <=> Ubiquinone-8. 2-Octaprenyl-3-methyl-5-hydroxy-6-methoxy-1,4-benzoquinone + S-Adenosyl-L-methionine <=> Ubiquinone-8 + S-Adenosyl-L-homocysteine (R05614, EC 2.1.1.64). Catalysed by 2-polyprenyl-6-hydroxyphenyl methylase / 3-demethylubiquinone-9 3-methyltransferase: NMA0410.
  meso-2,3-Butanediol <=> (S)-Acetoin. meso-2,3-Butanediol + NAD+ <=> (S)-Acetoin + NADH + H+ (R10504, EC 1.1.1.-). Catalysed by (R,R)-butanediol dehydrogenase / meso-butanediol dehydrogenase / diacetyl reductase: NMA0808.
  UDP-glucose <=> D-Glucose 1-phosphate. UTP + D-Glucose 1-phosphate <=> Diphosphate + UDP-glucose (R00289, EC 2.7.7.9). Catalysed by UTP--glucose-1-phosphate uridylyltransferase: NMA0848.
  Prephytoene diphosphate <=> all-trans-Phytoene + Diphosphate (R07270, EC 2.5.1.32). Catalysed by 15-cis-phytoene synthase: NMA1339.
  Enzyme N6-(dihydrolipoyl)lysine + NAD+ <=> Enzyme N6-(lipoyl)lysine + NADH + H+ (R07618, EC 1.8.1.4). Catalysed by dihydrolipoyl dehydrogenase: NMA1142, NMA1151, NMA1556.

## Other genes on the map
  NMA0542: putative fatty acid/phospholipid biosynthesis protein [K03621; EC 2.3.1.274]

Name of this pathway: Biosynthesis of secondary metabolites - Neisseria meningitidis Z2491 (serogroup A)
KEGG pathway nma01110

## Modules complete in this genome
  Valine/isoleucine biosynthesis, pyruvate => valine / 2-oxobutanoate => isoleucine (M00019)
  Cysteine biosynthesis, serine => cysteine (M00021)
  Shikimate pathway, phosphoenolpyruvate + erythrose-4P => chorismate (M00022)
  Tryptophan biosynthesis, chorismate => tryptophan (M00023)
  Phenylalanine biosynthesis, chorismate => phenylpyruvate => phenylalanine (M00024)
  Histidine biosynthesis, PRPP => histidine (M00026)
  Threonine biosynthesis, aspartate => homoserine => threonine (M00018)
  Heme biosynthesis, plants and bacteria, glutamate => heme (M00121)
  Leucine biosynthesis, 2-oxoisovalerate => 2-oxoisocaproate (M00432)
  Siroheme biosynthesis, glutamyl-tRNA => siroheme (M00846)
  dTDP-L-Rha biosynthesis, Glc-1P => dTDP-L-Rha (M00793)
